Anaplerotic Reactions in an organism or community that the file does not name
Subsystem of SRR9275262.asm1 (Gibbons-Lab/2021_microbiome_course_data), a genome-scale metabolic model of an organism or community that the file does not name. It holds 5 reactions and 6 genes.
The model file names no subsystems; reactions are grouped by the subsystem or pathway that their identifiers have in BiGG, VMH, KEGG or MetaCyc, so a group may be only a fragment of its pathway.

reaction | equation | compartment | EC | gene rule | PMID
ME1: Malic enzyme (NAD) | L-Malate + Nicotinamide adenine dinucleotide => CO2 + Nicotinamide adenine dinucleotide - reduced + Pyruvate | cytosol | 1.1.1.38, 1.1.1.39 | k141_145_16 | -
ME2: Malic enzyme (NADP) | L-Malate + Nicotinamide adenine dinucleotide phosphate => CO2 + Nicotinamide adenine dinucleotide phosphate - reduced + Pyruvate | cytosol | 1.1.1.40 | k141_145_16 | -
PPA: Inorganic diphosphatase | H2O + Diphosphate => H+ + 2 Phosphate | cytosol | 3.6.1.1 | k141_115_66 or k141_143_237 or k141_169_114 or k141_40_38 | -
PPA2: Inorganic triphosphatase | H2O + Inorganic triphosphate => H+ + Phosphate + Diphosphate | cytosol | 3.6.1.25 | k141_143_237 or k141_40_38 | -
PPCK: Phosphoenolpyruvate carboxykinase | ATP + Oxaloacetate => ADP + CO2 + Phosphoenolpyruvate | cytosol | 4.1.1.49 | k141_12_97 | -